Reactions with no subsystem in an organism or community that the file does not name (part 66 of 112)
Subsystem of pcSecKmarx (edkerk/pcSecYeastSpecies), a genome-scale metabolic model of an organism or community that the file does not name. It holds 17112 reactions and 738 genes.

- 275 ATP + 275 H2O + KLMA 50317 subunit -> 275 H+ + 275 ADP + 275 phosphate + 13 L-glycine + 11 L-serine + 31 L-glutamate + 8 L-glutamine + 27 L-aspartate + 10 L-alanine + 7 L-asparagine + 13 L-arginine + 6 L-threonine + 5 L-cysteine + 3 L-tryptophan + 4 L-methionine + 19 L-leucine + 14 L-valine + 12 L-isoleucine + 11 L-lysine + 4 L-proline + 4 L-histidine + 3 L-phenylalanine + 8 L-tyrosine in the cytoplasm. r_KLMA_50317_subunit_degradation, no gene assigned.
- KLMA 50327 peptide -> KLMA 50327 translocate 1 in the cytoplasm. KLMA_50327 signal peptide recognition, no gene assigned.
- KLMA 50327 translocate 1 -> KLMA 50327 translocate 2 in the cytoplasm. KLMA_50327 signal peptide recognition, no gene assigned.
- 2 H2O + 2 GTP + KLMA 50327 translocate 2 -> H+ + 2 phosphate + 2 GDP + KLMA 50327 translocate 3 in the cytoplasm. Biding of KLMA_50327-SRPC-SRC to the translocator SEC61C SRCPC and SRC dissociation, no gene assigned.
- 2 H2O + 2 GTP + KLMA 50327 translocate 2 -> H+ + 2 phosphate + 2 GDP + KLMA 50327 translocate 3 in the cytoplasm. Biding of KLMA_50327-SRPC-SRC to the translocator SEC61C alternative SRCPC and SRC dissociation, no gene assigned.
- KLMA 50328 peptide -> KLMA 50328 folding in the cytoplasm. KLMA_50328 folding into c, no gene assigned.
- KLMA 50328 folding -> KLMA 50328 misfolding in the cytoplasm. KLMA_50328 Misfolding, no gene assigned.
- KLMA 50328 misfolding -> KLMA 50328 subunit in the cytoplasm. KLMA_50328 Misfolding, no gene assigned.
- 751 ATP + 751 H2O + KLMA 50328 subunit -> 751 H+ + 751 ADP + 751 phosphate + 41 L-glycine + 41 L-serine + 38 L-glutamate + 19 L-glutamine + 36 L-aspartate + 40 L-alanine + 26 L-asparagine + 17 L-arginine + 35 L-threonine + 4 L-cysteine + 7 L-tryptophan + 13 L-methionine + 54 L-leucine + 36 L-valine + 40 L-isoleucine + 39 L-lysine + 33 L-proline + 12 L-histidine + 22 L-phenylalanine + 26 L-tyrosine in the cytoplasm. r_KLMA_50328_subunit_degradation, no gene assigned.
- KLMA 50332 peptide -> KLMA 50332 translocate 1 in the cytoplasm. KLMA_50332_Post_translation_PSTA_sec_RAC_complex, no gene assigned.
- ATP + H2O + KLMA 50332 translocate 1 -> H+ + ADP + phosphate + KLMA 50332 translocate 2 in the cytoplasm. KLMA_50332_Post_translation_PSTA_sec_Ssa1_Ydj1_Snl1_complex, no gene assigned.
- KLMA 50332 translocate 2 -> KLMA 50332 translocate 3 in the cytoplasm. KLMA_50332_Post_translation_PSTA_sec_SEC61SEC63C_complex, no gene assigned.
- KLMA 50345 peptide -> KLMA 50345 folding in the cytoplasm. KLMA_50345 folding into c, no gene assigned.
- KLMA 50345 folding -> KLMA 50345 misfolding in the cytoplasm. KLMA_50345 Misfolding, no gene assigned.
- KLMA 50345 misfolding -> KLMA 50345 subunit in the cytoplasm. KLMA_50345 Misfolding, no gene assigned.
- 488 ATP + 488 H2O + KLMA 50345 subunit -> 488 H+ + 488 ADP + 488 phosphate + 32 L-glycine + 30 L-serine + 27 L-glutamate + 14 L-glutamine + 16 L-aspartate + 24 L-alanine + 18 L-asparagine + 15 L-arginine + 20 L-threonine + 8 L-cysteine + L-tryptophan + 7 L-methionine + 35 L-leucine + 27 L-valine + 31 L-isoleucine + 19 L-lysine + 21 L-proline + 6 L-histidine + 10 L-phenylalanine + 16 L-tyrosine in the cytoplasm. r_KLMA_50345_subunit_degradation, no gene assigned.
- KLMA 50347 peptide -> KLMA 50347 folding in the cytoplasm. KLMA_50347 folding into c, no gene assigned.
- KLMA 50347 folding -> KLMA 50347 misfolding in the cytoplasm. KLMA_50347 Misfolding, no gene assigned.
- KLMA 50347 misfolding -> KLMA 50347 subunit in the cytoplasm. KLMA_50347 Misfolding, no gene assigned.
- 926 ATP + 926 H2O + KLMA 50347 subunit -> 926 H+ + 926 ADP + 926 phosphate + 47 L-glycine + 42 L-serine + 46 L-glutamate + 26 L-glutamine + 43 L-aspartate + 48 L-alanine + 27 L-asparagine + 46 L-arginine + 39 L-threonine + 18 L-cysteine + 10 L-tryptophan + 21 L-methionine + 72 L-leucine + 45 L-valine + 47 L-isoleucine + 33 L-lysine + 32 L-proline + 14 L-histidine + 33 L-phenylalanine + 25 L-tyrosine in the cytoplasm. r_KLMA_50347_subunit_degradation, no gene assigned.
- KLMA 50349 peptide -> KLMA 50349 folding in the cytoplasm. KLMA_50349 folding into c, no gene assigned.
- KLMA 50349 folding -> KLMA 50349 misfolding in the cytoplasm. KLMA_50349 Misfolding, no gene assigned.
- KLMA 50349 misfolding -> KLMA 50349 subunit in the cytoplasm. KLMA_50349 Misfolding, no gene assigned.
- 1146 ATP + 1146 H2O + KLMA 50349 subunit -> 1146 H+ + 1146 ADP + 1146 phosphate + 37 L-glycine + 76 L-serine + 76 L-glutamate + 33 L-glutamine + 49 L-aspartate + 54 L-alanine + 40 L-asparagine + 25 L-arginine + 55 L-threonine + 9 L-cysteine + 12 L-tryptophan + 21 L-methionine + 96 L-leucine + 58 L-valine + 47 L-isoleucine + 67 L-lysine + 30 L-proline + 15 L-histidine + 52 L-phenylalanine + 31 L-tyrosine in the cytoplasm. r_KLMA_50349_subunit_degradation, no gene assigned.
- KLMA 50360 peptide -> KLMA 50360 translocate 1 in the cytoplasm. KLMA_50360_Post_translation_PSTA_sec_RAC_complex, no gene assigned.
- ATP + H2O + KLMA 50360 translocate 1 -> H+ + ADP + phosphate + KLMA 50360 translocate 2 in the cytoplasm. KLMA_50360_Post_translation_PSTA_sec_Ssa1_Ydj1_Snl1_complex, no gene assigned.
- KLMA 50360 translocate 2 -> KLMA 50360 translocate 3 in the cytoplasm. KLMA_50360_Post_translation_PSTA_sec_SEC61SEC63C_complex, no gene assigned.
- KLMA 50361 peptide -> KLMA 50361 translocate 1 in the cytoplasm. KLMA_50361_Post_translation_PSTA_sec_RAC_complex, no gene assigned.
- ATP + H2O + KLMA 50361 translocate 1 -> H+ + ADP + phosphate + KLMA 50361 translocate 2 in the cytoplasm. KLMA_50361_Post_translation_PSTA_sec_Ssa1_Ydj1_Snl1_complex, no gene assigned.
- KLMA 50361 translocate 2 -> KLMA 50361 translocate 3 in the cytoplasm. KLMA_50361_Post_translation_PSTA_sec_SEC61SEC63C_complex, no gene assigned.
- KLMA 50362 peptide -> KLMA 50362 translocate 1 in the cytoplasm. KLMA_50362 signal peptide recognition, no gene assigned.
- KLMA 50362 translocate 1 -> KLMA 50362 translocate 2 in the cytoplasm. KLMA_50362 signal peptide recognition, no gene assigned.
- 2 H2O + 2 GTP + KLMA 50362 translocate 2 -> H+ + 2 phosphate + 2 GDP + KLMA 50362 translocate 3 in the cytoplasm. Biding of KLMA_50362-SRPC-SRC to the translocator SEC61C SRCPC and SRC dissociation, no gene assigned.
- 2 H2O + 2 GTP + KLMA 50362 translocate 2 -> H+ + 2 phosphate + 2 GDP + KLMA 50362 translocate 3 in the cytoplasm. Biding of KLMA_50362-SRPC-SRC to the translocator SEC61C alternative SRCPC and SRC dissociation, no gene assigned.
- KLMA 50363 peptide -> KLMA 50363 translocate 1 in the cytoplasm. KLMA_50363_Post_translation_PSTA_sec_RAC_complex, no gene assigned.
- ATP + H2O + KLMA 50363 translocate 1 -> H+ + ADP + phosphate + KLMA 50363 translocate 2 in the cytoplasm. KLMA_50363_Post_translation_PSTA_sec_Ssa1_Ydj1_Snl1_complex, no gene assigned.
- KLMA 50363 translocate 2 -> KLMA 50363 translocate 3 in the cytoplasm. KLMA_50363_Post_translation_PSTA_sec_SEC61SEC63C_complex, no gene assigned.
- KLMA 50364 peptide -> KLMA 50364 translocate 1 in the cytoplasm. KLMA_50364_Post_translation_PSTA_sec_RAC_complex, no gene assigned.
- ATP + H2O + KLMA 50364 translocate 1 -> H+ + ADP + phosphate + KLMA 50364 translocate 2 in the cytoplasm. KLMA_50364_Post_translation_PSTA_sec_Ssa1_Ydj1_Snl1_complex, no gene assigned.
- KLMA 50364 translocate 2 -> KLMA 50364 translocate 3 in the cytoplasm. KLMA_50364_Post_translation_PSTA_sec_SEC61SEC63C_complex, no gene assigned.
- KLMA 50368 peptide -> KLMA 50368 translocate 1 in the cytoplasm. KLMA_50368 signal peptide recognition, no gene assigned.
- KLMA 50368 translocate 1 -> KLMA 50368 translocate 2 in the cytoplasm. KLMA_50368 signal peptide recognition, no gene assigned.
- 2 H2O + 2 GTP + KLMA 50368 translocate 2 -> H+ + 2 phosphate + 2 GDP + KLMA 50368 translocate 3 in the cytoplasm. Biding of KLMA_50368-SRPC-SRC to the translocator SEC61C SRCPC and SRC dissociation, no gene assigned.
- 2 H2O + 2 GTP + KLMA 50368 translocate 2 -> H+ + 2 phosphate + 2 GDP + KLMA 50368 translocate 3 in the cytoplasm. Biding of KLMA_50368-SRPC-SRC to the translocator SEC61C alternative SRCPC and SRC dissociation, no gene assigned.
- KLMA 50381 peptide -> KLMA 50381 translocate 1 in the cytoplasm. KLMA_50381 signal peptide recognition, no gene assigned.
- KLMA 50381 translocate 1 -> KLMA 50381 translocate 2 in the cytoplasm. KLMA_50381 signal peptide recognition, no gene assigned.
- 2 H2O + 2 GTP + KLMA 50381 translocate 2 -> H+ + 2 phosphate + 2 GDP + KLMA 50381 translocate 3 in the cytoplasm. Biding of KLMA_50381-SRPC-SRC to the translocator SEC61C SRCPC and SRC dissociation, no gene assigned.
- 2 H2O + 2 GTP + KLMA 50381 translocate 2 -> H+ + 2 phosphate + 2 GDP + KLMA 50381 translocate 3 in the cytoplasm. Biding of KLMA_50381-SRPC-SRC to the translocator SEC61C alternative SRCPC and SRC dissociation, no gene assigned.
- KLMA 50384 peptide -> KLMA 50384 folding in the cytoplasm. KLMA_50384 folding into c, no gene assigned.
- KLMA 50384 folding -> KLMA 50384 misfolding in the cytoplasm. KLMA_50384 Misfolding, no gene assigned.
- KLMA 50384 misfolding -> KLMA 50384 subunit in the cytoplasm. KLMA_50384 Misfolding, no gene assigned.
- 561 ATP + 561 H2O + KLMA 50384 subunit -> 561 H+ + 561 ADP + 561 phosphate + 29 L-glycine + 26 L-serine + 36 L-glutamate + 10 L-glutamine + 31 L-aspartate + 35 L-alanine + 20 L-asparagine + 12 L-arginine + 17 L-threonine + 4 L-cysteine + 2 L-tryptophan + 9 L-methionine + 35 L-leucine + 27 L-valine + 27 L-isoleucine + 34 L-lysine + 26 L-proline + 13 L-histidine + 29 L-phenylalanine + 11 L-tyrosine in the cytoplasm. r_KLMA_50384_subunit_degradation, no gene assigned.
- KLMA 50389 peptide -> KLMA 50389 folding in the cytoplasm. KLMA_50389 folding into c, no gene assigned.
- KLMA 50389 folding -> KLMA 50389 misfolding in the cytoplasm. KLMA_50389 Misfolding, no gene assigned.
- KLMA 50389 misfolding -> KLMA 50389 subunit in the cytoplasm. KLMA_50389 Misfolding, no gene assigned.
- 1206 ATP + 1206 H2O + KLMA 50389 subunit -> 1206 H+ + 1206 ADP + 1206 phosphate + 50 L-glycine + 78 L-serine + 71 L-glutamate + 28 L-glutamine + 56 L-aspartate + 40 L-alanine + 53 L-asparagine + 44 L-arginine + 44 L-threonine + 8 L-cysteine + 13 L-tryptophan + 16 L-methionine + 84 L-leucine + 65 L-valine + 61 L-isoleucine + 74 L-lysine + 30 L-proline + 25 L-histidine + 51 L-phenylalanine + 38 L-tyrosine in the cytoplasm. r_KLMA_50389_subunit_degradation, no gene assigned.
- KLMA 50390 peptide -> KLMA 50390 translocate 1 in the cytoplasm. KLMA_50390 signal peptide recognition, no gene assigned.
- KLMA 50390 translocate 1 -> KLMA 50390 translocate 2 in the cytoplasm. KLMA_50390 signal peptide recognition, no gene assigned.
- 2 H2O + 2 GTP + KLMA 50390 translocate 2 -> H+ + 2 phosphate + 2 GDP + KLMA 50390 translocate 3 in the cytoplasm. Biding of KLMA_50390-SRPC-SRC to the translocator SEC61C SRCPC and SRC dissociation, no gene assigned.
- 2 H2O + 2 GTP + KLMA 50390 translocate 2 -> H+ + 2 phosphate + 2 GDP + KLMA 50390 translocate 3 in the cytoplasm. Biding of KLMA_50390-SRPC-SRC to the translocator SEC61C alternative SRCPC and SRC dissociation, no gene assigned.
- KLMA 50396 peptide -> KLMA 50396 translocate 1 in the cytoplasm. KLMA_50396_Post_translation_PSTA_sec_RAC_complex, no gene assigned.
- ATP + H2O + KLMA 50396 translocate 1 -> H+ + ADP + phosphate + KLMA 50396 translocate 2 in the cytoplasm. KLMA_50396_Post_translation_PSTA_sec_Ssa1_Ydj1_Snl1_complex, no gene assigned.
- KLMA 50396 translocate 2 -> KLMA 50396 translocate 3 in the cytoplasm. KLMA_50396_Post_translation_PSTA_sec_SEC61SEC63C_complex, no gene assigned.
- KLMA 50402 peptide -> KLMA 50402 folding in the cytoplasm. KLMA_50402 folding into c, no gene assigned.
- KLMA 50402 folding -> KLMA 50402 misfolding in the cytoplasm. KLMA_50402 Misfolding, no gene assigned.
- KLMA 50402 misfolding -> KLMA 50402 subunit in the cytoplasm. KLMA_50402 Misfolding, no gene assigned.
- 752 ATP + 752 H2O + KLMA 50402 subunit -> 752 H+ + 752 ADP + 752 phosphate + 31 L-glycine + 52 L-serine + 48 L-glutamate + 19 L-glutamine + 36 L-aspartate + 39 L-alanine + 22 L-asparagine + 23 L-arginine + 30 L-threonine + 13 L-cysteine + 8 L-tryptophan + 10 L-methionine + 44 L-leucine + 47 L-valine + 30 L-isoleucine + 43 L-lysine + 31 L-proline + 10 L-histidine + 28 L-phenylalanine + 16 L-tyrosine in the cytoplasm. r_KLMA_50402_subunit_degradation, no gene assigned.
- KLMA 50412 peptide -> KLMA 50412 translocate 1 in the cytoplasm. KLMA_50412 signal peptide recognition, no gene assigned.
- KLMA 50412 translocate 1 -> KLMA 50412 translocate 2 in the cytoplasm. KLMA_50412 signal peptide recognition, no gene assigned.
- 2 H2O + 2 GTP + KLMA 50412 translocate 2 -> H+ + 2 phosphate + 2 GDP + KLMA 50412 translocate 3 in the cytoplasm. Biding of KLMA_50412-SRPC-SRC to the translocator SEC61C SRCPC and SRC dissociation, no gene assigned.
- 2 H2O + 2 GTP + KLMA 50412 translocate 2 -> H+ + 2 phosphate + 2 GDP + KLMA 50412 translocate 3 in the cytoplasm. Biding of KLMA_50412-SRPC-SRC to the translocator SEC61C alternative SRCPC and SRC dissociation, no gene assigned.
- KLMA 50419 peptide -> KLMA 50419 folding in the cytoplasm. KLMA_50419 folding into c, no gene assigned.
- KLMA 50419 folding -> KLMA 50419 misfolding in the cytoplasm. KLMA_50419 Misfolding, no gene assigned.
- KLMA 50419 misfolding -> KLMA 50419 subunit in the cytoplasm. KLMA_50419 Misfolding, no gene assigned.
- 713 ATP + 713 H2O + KLMA 50419 subunit -> 713 H+ + 713 ADP + 713 phosphate + 39 L-glycine + 31 L-serine + 40 L-glutamate + 25 L-glutamine + 27 L-aspartate + 34 L-alanine + 30 L-asparagine + 23 L-arginine + 33 L-threonine + 8 L-cysteine + 6 L-tryptophan + 11 L-methionine + 34 L-leucine + 29 L-valine + 27 L-isoleucine + 33 L-lysine + 38 L-proline + 21 L-histidine + 31 L-phenylalanine + 30 L-tyrosine in the cytoplasm. r_KLMA_50419_subunit_degradation, no gene assigned.
- KLMA 50431 peptide -> KLMA 50431 folding in the cytoplasm. KLMA_50431 folding into c, no gene assigned.
- KLMA 50431 folding -> KLMA 50431 misfolding in the cytoplasm. KLMA_50431 Misfolding, no gene assigned.
- KLMA 50431 misfolding -> KLMA 50431 subunit in the cytoplasm. KLMA_50431 Misfolding, no gene assigned.
- 1431 ATP + 1431 H2O + KLMA 50431 subunit -> 1431 H+ + 1431 ADP + 1431 phosphate + 60 L-glycine + 66 L-serine + 99 L-glutamate + 41 L-glutamine + 63 L-aspartate + 87 L-alanine + 48 L-asparagine + 38 L-arginine + 56 L-threonine + 13 L-cysteine + 23 L-tryptophan + 16 L-methionine + 93 L-leucine + 74 L-valine + 65 L-isoleucine + 110 L-lysine + 48 L-proline + 22 L-histidine + 46 L-phenylalanine + 34 L-tyrosine in the cytoplasm. r_KLMA_50431_subunit_degradation, no gene assigned.
- KLMA 50433 peptide -> KLMA 50433 translocate 1 in the cytoplasm. KLMA_50433_Post_translation_PSTA_sec_RAC_complex, no gene assigned.
- ATP + H2O + KLMA 50433 translocate 1 -> H+ + ADP + phosphate + KLMA 50433 translocate 2 in the cytoplasm. KLMA_50433_Post_translation_PSTA_sec_Ssa1_Ydj1_Snl1_complex, no gene assigned.
- KLMA 50433 translocate 2 -> KLMA 50433 translocate 3 in the cytoplasm. KLMA_50433_Post_translation_PSTA_sec_SEC61SEC63C_complex, no gene assigned.
- KLMA 50434 peptide -> KLMA 50434 translocate 1 in the cytoplasm. KLMA_50434 signal peptide recognition, no gene assigned.
- KLMA 50434 translocate 1 -> KLMA 50434 translocate 2 in the cytoplasm. KLMA_50434 signal peptide recognition, no gene assigned.
- 2 H2O + 2 GTP + KLMA 50434 translocate 2 -> H+ + 2 phosphate + 2 GDP + KLMA 50434 translocate 3 in the cytoplasm. Biding of KLMA_50434-SRPC-SRC to the translocator SEC61C SRCPC and SRC dissociation, no gene assigned.
- 2 H2O + 2 GTP + KLMA 50434 translocate 2 -> H+ + 2 phosphate + 2 GDP + KLMA 50434 translocate 3 in the cytoplasm. Biding of KLMA_50434-SRPC-SRC to the translocator SEC61C alternative SRCPC and SRC dissociation, no gene assigned.
- KLMA 50447 peptide -> KLMA 50447 translocate 1 in the cytoplasm. KLMA_50447 signal peptide recognition, no gene assigned.
- KLMA 50447 translocate 1 -> KLMA 50447 translocate 2 in the cytoplasm. KLMA_50447 signal peptide recognition, no gene assigned.
- 2 H2O + 2 GTP + KLMA 50447 translocate 2 -> H+ + 2 phosphate + 2 GDP + KLMA 50447 translocate 3 in the cytoplasm. Biding of KLMA_50447-SRPC-SRC to the translocator SEC61C SRCPC and SRC dissociation, no gene assigned.
- 2 H2O + 2 GTP + KLMA 50447 translocate 2 -> H+ + 2 phosphate + 2 GDP + KLMA 50447 translocate 3 in the cytoplasm. Biding of KLMA_50447-SRPC-SRC to the translocator SEC61C alternative SRCPC and SRC dissociation, no gene assigned.
- KLMA 50452 peptide -> KLMA 50452 folding in the cytoplasm. KLMA_50452 folding into c, no gene assigned.
- KLMA 50452 folding -> KLMA 50452 misfolding in the cytoplasm. KLMA_50452 Misfolding, no gene assigned.
- KLMA 50452 misfolding -> KLMA 50452 subunit in the cytoplasm. KLMA_50452 Misfolding, no gene assigned.
- 535 ATP + 535 H2O + KLMA 50452 subunit -> 535 H+ + 535 ADP + 535 phosphate + 24 L-glycine + 37 L-serine + 18 L-glutamate + 15 L-glutamine + 31 L-aspartate + 27 L-alanine + 17 L-asparagine + 17 L-arginine + 27 L-threonine + 5 L-cysteine + L-tryptophan + 6 L-methionine + 43 L-leucine + 28 L-valine + 33 L-isoleucine + 27 L-lysine + 19 L-proline + 7 L-histidine + 18 L-phenylalanine + 13 L-tyrosine in the cytoplasm. r_KLMA_50452_subunit_degradation, no gene assigned.
- KLMA 50459 peptide -> KLMA 50459 folding in the cytoplasm. KLMA_50459 folding into c, no gene assigned.
- KLMA 50459 folding -> KLMA 50459 misfolding in the cytoplasm. KLMA_50459 Misfolding, no gene assigned.
- KLMA 50459 misfolding -> KLMA 50459 subunit in the cytoplasm. KLMA_50459 Misfolding, no gene assigned.
- 192 ATP + 192 H2O + KLMA 50459 subunit -> 192 H+ + 192 ADP + 192 phosphate + 18 L-glycine + 10 L-serine + 7 L-glutamate + 8 L-glutamine + 10 L-aspartate + 14 L-alanine + 4 L-asparagine + 9 L-arginine + 11 L-threonine + L-cysteine + 2 L-methionine + 8 L-leucine + 14 L-valine + 11 L-isoleucine + 7 L-lysine + 5 L-proline + 2 L-histidine + 4 L-phenylalanine + 4 L-tyrosine in the cytoplasm. r_KLMA_50459_subunit_degradation, no gene assigned.
- KLMA 50467 peptide -> KLMA 50467 folding in the cytoplasm. KLMA_50467 folding into c, no gene assigned.
- KLMA 50467 folding -> KLMA 50467 misfolding in the cytoplasm. KLMA_50467 Misfolding, no gene assigned.
- KLMA 50467 misfolding -> KLMA 50467 subunit in the cytoplasm. KLMA_50467 Misfolding, no gene assigned.
- 308 ATP + 308 H2O + KLMA 50467 subunit -> 308 H+ + 308 ADP + 308 phosphate + 21 L-glycine + 19 L-serine + 17 L-glutamate + 8 L-glutamine + 16 L-aspartate + 12 L-alanine + 8 L-asparagine + 6 L-arginine + 17 L-threonine + 3 L-cysteine + L-tryptophan + 4 L-methionine + 13 L-leucine + 27 L-valine + 23 L-isoleucine + 17 L-lysine + 5 L-proline + 7 L-histidine + 9 L-phenylalanine + 5 L-tyrosine in the cytoplasm. r_KLMA_50467_subunit_degradation, no gene assigned.
- KLMA 50471 peptide -> KLMA 50471 folding in the cytoplasm. KLMA_50471 folding into c, no gene assigned.
- KLMA 50471 folding -> KLMA 50471 misfolding in the cytoplasm. KLMA_50471 Misfolding, no gene assigned.
- KLMA 50471 misfolding -> KLMA 50471 subunit in the cytoplasm. KLMA_50471 Misfolding, no gene assigned.
- 1341 ATP + 1341 H2O + KLMA 50471 subunit -> 1341 H+ + 1341 ADP + 1341 phosphate + 54 L-glycine + 86 L-serine + 82 L-glutamate + 36 L-glutamine + 60 L-aspartate + 73 L-alanine + 60 L-asparagine + 39 L-arginine + 55 L-threonine + 3 L-cysteine + 9 L-tryptophan + 7 L-methionine + 103 L-leucine + 80 L-valine + 66 L-isoleucine + 69 L-lysine + 46 L-proline + 9 L-histidine + 54 L-phenylalanine + 42 L-tyrosine in the cytoplasm. r_KLMA_50471_subunit_degradation, no gene assigned.
- KLMA 50477 peptide -> KLMA 50477 folding in the cytoplasm. KLMA_50477 folding into c, no gene assigned.
- KLMA 50477 folding -> KLMA 50477 misfolding in the cytoplasm. KLMA_50477 Misfolding, no gene assigned.
- KLMA 50477 misfolding -> KLMA 50477 subunit in the cytoplasm. KLMA_50477 Misfolding, no gene assigned.
- 336 ATP + 336 H2O + KLMA 50477 subunit -> 336 H+ + 336 ADP + 336 phosphate + 18 L-glycine + 15 L-serine + 12 L-glutamate + 12 L-glutamine + 21 L-aspartate + 13 L-alanine + 14 L-asparagine + 6 L-arginine + 14 L-threonine + 10 L-cysteine + 6 L-tryptophan + 3 L-methionine + 29 L-leucine + 27 L-valine + 10 L-isoleucine + 21 L-lysine + 5 L-proline + 6 L-histidine + 9 L-phenylalanine + 9 L-tyrosine in the cytoplasm. r_KLMA_50477_subunit_degradation, no gene assigned.
- KLMA 50482 peptide -> KLMA 50482 translocate 1 in the cytoplasm. KLMA_50482 signal peptide recognition, no gene assigned.
- KLMA 50482 translocate 1 -> KLMA 50482 translocate 2 in the cytoplasm. KLMA_50482 signal peptide recognition, no gene assigned.
- 2 H2O + 2 GTP + KLMA 50482 translocate 2 -> H+ + 2 phosphate + 2 GDP + KLMA 50482 translocate 3 in the cytoplasm. Biding of KLMA_50482-SRPC-SRC to the translocator SEC61C SRCPC and SRC dissociation, no gene assigned.
- 2 H2O + 2 GTP + KLMA 50482 translocate 2 -> H+ + 2 phosphate + 2 GDP + KLMA 50482 translocate 3 in the cytoplasm. Biding of KLMA_50482-SRPC-SRC to the translocator SEC61C alternative SRCPC and SRC dissociation, no gene assigned.
- KLMA 50488 peptide -> KLMA 50488 folding in the cytoplasm. KLMA_50488 folding into c, no gene assigned.
- KLMA 50488 folding -> KLMA 50488 misfolding in the cytoplasm. KLMA_50488 Misfolding, no gene assigned.
- KLMA 50488 misfolding -> KLMA 50488 subunit in the cytoplasm. KLMA_50488 Misfolding, no gene assigned.
- 689 ATP + 689 H2O + KLMA 50488 subunit -> 689 H+ + 689 ADP + 689 phosphate + 32 L-glycine + 38 L-serine + 32 L-glutamate + 14 L-glutamine + 37 L-aspartate + 43 L-alanine + 38 L-asparagine + 21 L-arginine + 23 L-threonine + 5 L-cysteine + 4 L-tryptophan + 12 L-methionine + 48 L-leucine + 41 L-valine + 33 L-isoleucine + 36 L-lysine + 22 L-proline + 6 L-histidine + 24 L-phenylalanine + 22 L-tyrosine in the cytoplasm. r_KLMA_50488_subunit_degradation, no gene assigned.
- KLMA 50492 peptide -> KLMA 50492 folding in the cytoplasm. KLMA_50492 folding into c, no gene assigned.
- KLMA 50492 folding -> KLMA 50492 misfolding in the cytoplasm. KLMA_50492 Misfolding, no gene assigned.
- KLMA 50492 misfolding -> KLMA 50492 subunit in the cytoplasm. KLMA_50492 Misfolding, no gene assigned.
- 700 ATP + 700 H2O + KLMA 50492 subunit -> 700 H+ + 700 ADP + 700 phosphate + 24 L-glycine + 55 L-serine + 41 L-glutamate + 23 L-glutamine + 37 L-aspartate + 21 L-alanine + 26 L-asparagine + 26 L-arginine + 22 L-threonine + 3 L-cysteine + 11 L-tryptophan + 10 L-methionine + 56 L-leucine + 35 L-valine + 34 L-isoleucine + 34 L-lysine + 28 L-proline + 14 L-histidine + 18 L-phenylalanine + 22 L-tyrosine in the cytoplasm. r_KLMA_50492_subunit_degradation, no gene assigned.
- KLMA 50503 peptide -> KLMA 50503 folding in the cytoplasm. KLMA_50503 folding into c, no gene assigned.
- KLMA 50503 folding -> KLMA 50503 misfolding in the cytoplasm. KLMA_50503 Misfolding, no gene assigned.
- KLMA 50503 misfolding -> KLMA 50503 subunit in the cytoplasm. KLMA_50503 Misfolding, no gene assigned.
- 473 ATP + 473 H2O + KLMA 50503 subunit -> 473 H+ + 473 ADP + 473 phosphate + 29 L-glycine + 26 L-serine + 24 L-glutamate + 9 L-glutamine + 23 L-aspartate + 29 L-alanine + 15 L-asparagine + 12 L-arginine + 14 L-threonine + 9 L-cysteine + 2 L-tryptophan + 5 L-methionine + 33 L-leucine + 32 L-valine + 28 L-isoleucine + 31 L-lysine + 21 L-proline + 6 L-histidine + 11 L-phenylalanine + 6 L-tyrosine in the cytoplasm. r_KLMA_50503_subunit_degradation, no gene assigned.
- KLMA 50506 peptide -> KLMA 50506 translocate 1 in the cytoplasm. KLMA_50506 signal peptide recognition, no gene assigned.
- KLMA 50506 translocate 1 -> KLMA 50506 translocate 2 in the cytoplasm. KLMA_50506 signal peptide recognition, no gene assigned.
- 2 H2O + 2 GTP + KLMA 50506 translocate 2 -> H+ + 2 phosphate + 2 GDP + KLMA 50506 translocate 3 in the cytoplasm. Biding of KLMA_50506-SRPC-SRC to the translocator SEC61C SRCPC and SRC dissociation, no gene assigned.
- 2 H2O + 2 GTP + KLMA 50506 translocate 2 -> H+ + 2 phosphate + 2 GDP + KLMA 50506 translocate 3 in the cytoplasm. Biding of KLMA_50506-SRPC-SRC to the translocator SEC61C alternative SRCPC and SRC dissociation, no gene assigned.
- KLMA 50507 peptide -> KLMA 50507 translocate 1 in the cytoplasm. KLMA_50507_Post_translation_PSTA_sec_RAC_complex, no gene assigned.
- ATP + H2O + KLMA 50507 translocate 1 -> H+ + ADP + phosphate + KLMA 50507 translocate 2 in the cytoplasm. KLMA_50507_Post_translation_PSTA_sec_Ssa1_Ydj1_Snl1_complex, no gene assigned.
- KLMA 50507 translocate 2 -> KLMA 50507 translocate 3 in the cytoplasm. KLMA_50507_Post_translation_PSTA_sec_SEC61SEC63C_complex, no gene assigned.
- KLMA 50519 peptide -> KLMA 50519 folding in the cytoplasm. KLMA_50519 folding into c, no gene assigned.
- KLMA 50519 folding -> KLMA 50519 misfolding in the cytoplasm. KLMA_50519 Misfolding, no gene assigned.
- KLMA 50519 misfolding -> KLMA 50519 subunit in the cytoplasm. KLMA_50519 Misfolding, no gene assigned.
- 382 ATP + 382 H2O + KLMA 50519 subunit -> 382 H+ + 382 ADP + 382 phosphate + 15 L-glycine + 19 L-serine + 20 L-glutamate + 9 L-glutamine + 16 L-aspartate + 19 L-alanine + 16 L-asparagine + 9 L-arginine + 15 L-threonine + 7 L-cysteine + 3 L-tryptophan + 6 L-methionine + 26 L-leucine + 26 L-valine + 17 L-isoleucine + 21 L-lysine + 16 L-proline + 6 L-histidine + 14 L-phenylalanine + 15 L-tyrosine in the cytoplasm. r_KLMA_50519_subunit_degradation, no gene assigned.
- KLMA 50533 peptide -> KLMA 50533 folding in the cytoplasm. KLMA_50533 folding into c, no gene assigned.
- KLMA 50533 folding -> KLMA 50533 misfolding in the cytoplasm. KLMA_50533 Misfolding, no gene assigned.
- KLMA 50533 misfolding -> KLMA 50533 subunit in the cytoplasm. KLMA_50533 Misfolding, no gene assigned.
- 889 ATP + 889 H2O + KLMA 50533 subunit -> 889 H+ + 889 ADP + 889 phosphate + 62 L-glycine + 46 L-serine + 44 L-glutamate + 17 L-glutamine + 38 L-aspartate + 57 L-alanine + 17 L-asparagine + 31 L-arginine + 37 L-threonine + 8 L-cysteine + 13 L-tryptophan + 9 L-methionine + 51 L-leucine + 66 L-valine + 38 L-isoleucine + 37 L-lysine + 39 L-proline + 23 L-histidine + 24 L-phenylalanine + 28 L-tyrosine in the cytoplasm. r_KLMA_50533_subunit_degradation, no gene assigned.
- KLMA 50536 peptide -> KLMA 50536 folding in the cytoplasm. KLMA_50536 folding into c, no gene assigned.
- KLMA 50536 folding -> KLMA 50536 misfolding in the cytoplasm. KLMA_50536 Misfolding, no gene assigned.
- KLMA 50536 misfolding -> KLMA 50536 subunit in the cytoplasm. KLMA_50536 Misfolding, no gene assigned.
- 457 ATP + 457 H2O + KLMA 50536 subunit -> 457 H+ + 457 ADP + 457 phosphate + 14 L-glycine + 30 L-serine + 31 L-glutamate + 10 L-glutamine + 31 L-aspartate + 10 L-alanine + 22 L-asparagine + 17 L-arginine + 21 L-threonine + 4 L-cysteine + 3 L-tryptophan + 9 L-methionine + 40 L-leucine + 13 L-valine + 22 L-isoleucine + 25 L-lysine + 14 L-proline + 6 L-histidine + 16 L-phenylalanine + 15 L-tyrosine in the cytoplasm. r_KLMA_50536_subunit_degradation, no gene assigned.
- KLMA 50550 peptide -> KLMA 50550 translocate 1 in the cytoplasm. KLMA_50550_Post_translation_PSTA_sec_RAC_complex, no gene assigned.
- ATP + H2O + KLMA 50550 translocate 1 -> H+ + ADP + phosphate + KLMA 50550 translocate 2 in the cytoplasm. KLMA_50550_Post_translation_PSTA_sec_Ssa1_Ydj1_Snl1_complex, no gene assigned.
- KLMA 50550 translocate 2 -> KLMA 50550 translocate 3 in the cytoplasm. KLMA_50550_Post_translation_PSTA_sec_SEC61SEC63C_complex, no gene assigned.
- KLMA 50565 peptide -> KLMA 50565 folding in the cytoplasm. KLMA_50565 folding into c, no gene assigned.
- KLMA 50565 folding -> KLMA 50565 misfolding in the cytoplasm. KLMA_50565 Misfolding, no gene assigned.
- KLMA 50565 misfolding -> KLMA 50565 subunit in the cytoplasm. KLMA_50565 Misfolding, no gene assigned.
- 192 ATP + 192 H2O + KLMA 50565 subunit -> 192 H+ + 192 ADP + 192 phosphate + 12 L-glycine + 12 L-serine + 8 L-glutamate + 6 L-glutamine + 8 L-aspartate + 10 L-alanine + 8 L-asparagine + 4 L-arginine + 11 L-threonine + 7 L-cysteine + L-tryptophan + 5 L-methionine + 7 L-leucine + 9 L-valine + 15 L-isoleucine + 8 L-lysine + 7 L-proline + 2 L-histidine + 5 L-phenylalanine + 4 L-tyrosine in the cytoplasm. r_KLMA_50565_subunit_degradation, no gene assigned.
- KLMA 50573 peptide -> KLMA 50573 translocate 1 in the cytoplasm. KLMA_50573 signal peptide recognition, no gene assigned.
- KLMA 50573 translocate 1 -> KLMA 50573 translocate 2 in the cytoplasm. KLMA_50573 signal peptide recognition, no gene assigned.
- 2 H2O + 2 GTP + KLMA 50573 translocate 2 -> H+ + 2 phosphate + 2 GDP + KLMA 50573 translocate 3 in the cytoplasm. Biding of KLMA_50573-SRPC-SRC to the translocator SEC61C SRCPC and SRC dissociation, no gene assigned.
- 2 H2O + 2 GTP + KLMA 50573 translocate 2 -> H+ + 2 phosphate + 2 GDP + KLMA 50573 translocate 3 in the cytoplasm. Biding of KLMA_50573-SRPC-SRC to the translocator SEC61C alternative SRCPC and SRC dissociation, no gene assigned.
- KLMA 50575 peptide -> KLMA 50575 folding in the cytoplasm. KLMA_50575 folding into c, no gene assigned.
- KLMA 50575 folding -> KLMA 50575 misfolding in the cytoplasm. KLMA_50575 Misfolding, no gene assigned.
- KLMA 50575 misfolding -> KLMA 50575 subunit in the cytoplasm. KLMA_50575 Misfolding, no gene assigned.
- 1125 ATP + 1125 H2O + KLMA 50575 subunit -> 1125 H+ + 1125 ADP + 1125 phosphate + 34 L-glycine + 79 L-serine + 60 L-glutamate + 30 L-glutamine + 57 L-aspartate + 35 L-alanine + 45 L-asparagine + 33 L-arginine + 50 L-threonine + 9 L-cysteine + 9 L-tryptophan + 17 L-methionine + 101 L-leucine + 43 L-valine + 70 L-isoleucine + 68 L-lysine + 36 L-proline + 18 L-histidine + 44 L-phenylalanine + 29 L-tyrosine in the cytoplasm. r_KLMA_50575_subunit_degradation, no gene assigned.
- KLMA 50578 peptide -> KLMA 50578 translocate 1 in the cytoplasm. KLMA_50578_Post_translation_PSTA_sec_RAC_complex, no gene assigned.
- ATP + H2O + KLMA 50578 translocate 1 -> H+ + ADP + phosphate + KLMA 50578 translocate 2 in the cytoplasm. KLMA_50578_Post_translation_PSTA_sec_Ssa1_Ydj1_Snl1_complex, no gene assigned.
- KLMA 50578 translocate 2 -> KLMA 50578 translocate 3 in the cytoplasm. KLMA_50578_Post_translation_PSTA_sec_SEC61SEC63C_complex, no gene assigned.
- KLMA 50592 peptide -> KLMA 50592 folding in the cytoplasm. KLMA_50592 folding into c, no gene assigned.
- KLMA 50592 folding -> KLMA 50592 misfolding in the cytoplasm. KLMA_50592 Misfolding, no gene assigned.
- KLMA 50592 misfolding -> KLMA 50592 subunit in the cytoplasm. KLMA_50592 Misfolding, no gene assigned.
- 796 ATP + 796 H2O + KLMA 50592 subunit -> 796 H+ + 796 ADP + 796 phosphate + 44 L-glycine + 38 L-serine + 50 L-glutamate + 21 L-glutamine + 36 L-aspartate + 70 L-alanine + 22 L-asparagine + 28 L-arginine + 49 L-threonine + 2 L-cysteine + L-tryptophan + 9 L-methionine + 47 L-leucine + 53 L-valine + 35 L-isoleucine + 46 L-lysine + 21 L-proline + 6 L-histidine + 27 L-phenylalanine + 9 L-tyrosine in the cytoplasm. r_KLMA_50592_subunit_degradation, no gene assigned.
- KLMA 50592 folding + KLMA 30546 folding + KLMA 80181 folding -> sec RAC complex in the cytoplasm. sec_RAC_complex_formation, no gene assigned.
- KLMA 50597 peptide -> KLMA 50597 translocate 1 in the cytoplasm. KLMA_50597 signal peptide recognition, no gene assigned.
- KLMA 50597 translocate 1 -> KLMA 50597 translocate 2 in the cytoplasm. KLMA_50597 signal peptide recognition, no gene assigned.
- 2 H2O + 2 GTP + KLMA 50597 translocate 2 -> H+ + 2 phosphate + 2 GDP + KLMA 50597 translocate 3 in the cytoplasm. Biding of KLMA_50597-SRPC-SRC to the translocator SEC61C SRCPC and SRC dissociation, no gene assigned.
- 2 H2O + 2 GTP + KLMA 50597 translocate 2 -> H+ + 2 phosphate + 2 GDP + KLMA 50597 translocate 3 in the cytoplasm. Biding of KLMA_50597-SRPC-SRC to the translocator SEC61C alternative SRCPC and SRC dissociation, no gene assigned.
- KLMA 50608 peptide -> KLMA 50608 folding in the cytoplasm. KLMA_50608 folding into c, no gene assigned.
- KLMA 50608 folding -> KLMA 50608 misfolding in the cytoplasm. KLMA_50608 Misfolding, no gene assigned.
- KLMA 50608 misfolding -> KLMA 50608 subunit in the cytoplasm. KLMA_50608 Misfolding, no gene assigned.
- 404 ATP + 404 H2O + KLMA 50608 subunit -> 404 H+ + 404 ADP + 404 phosphate + 27 L-glycine + 17 L-serine + 15 L-glutamate + 9 L-glutamine + 25 L-aspartate + 18 L-alanine + 12 L-asparagine + 10 L-arginine + 26 L-threonine + 5 L-cysteine + 2 L-tryptophan + 5 L-methionine + 37 L-leucine + 18 L-valine + 15 L-isoleucine + 24 L-lysine + 14 L-proline + 6 L-histidine + 17 L-phenylalanine + 10 L-tyrosine in the cytoplasm. r_KLMA_50608_subunit_degradation, no gene assigned.
- KLMA 50609 peptide -> KLMA 50609 translocate 1 in the cytoplasm. KLMA_50609 signal peptide recognition, no gene assigned.
- KLMA 50609 translocate 1 -> KLMA 50609 translocate 2 in the cytoplasm. KLMA_50609 signal peptide recognition, no gene assigned.
- 2 H2O + 2 GTP + KLMA 50609 translocate 2 -> H+ + 2 phosphate + 2 GDP + KLMA 50609 translocate 3 in the cytoplasm. Biding of KLMA_50609-SRPC-SRC to the translocator SEC61C SRCPC and SRC dissociation, no gene assigned.
- 2 H2O + 2 GTP + KLMA 50609 translocate 2 -> H+ + 2 phosphate + 2 GDP + KLMA 50609 translocate 3 in the cytoplasm. Biding of KLMA_50609-SRPC-SRC to the translocator SEC61C alternative SRCPC and SRC dissociation, no gene assigned.
- KLMA 50610 peptide -> KLMA 50610 folding in the cytoplasm. KLMA_50610 folding into c, no gene assigned.
- KLMA 50610 folding -> KLMA 50610 misfolding in the cytoplasm. KLMA_50610 Misfolding, no gene assigned.
- KLMA 50610 misfolding -> KLMA 50610 subunit in the cytoplasm. KLMA_50610 Misfolding, no gene assigned.
- 564 ATP + 564 H2O + KLMA 50610 subunit -> 564 H+ + 564 ADP + 564 phosphate + 41 L-glycine + 22 L-serine + 31 L-glutamate + 9 L-glutamine + 26 L-aspartate + 17 L-alanine + 21 L-asparagine + 21 L-arginine + 27 L-threonine + 2 L-cysteine + 5 L-tryptophan + 6 L-methionine + 45 L-leucine + 37 L-valine + 27 L-isoleucine + 34 L-lysine + 18 L-proline + 9 L-histidine + 18 L-phenylalanine + 19 L-tyrosine in the cytoplasm. r_KLMA_50610_subunit_degradation, no gene assigned.
- KLMA 50613 peptide -> KLMA 50613 folding in the cytoplasm. KLMA_50613 folding into c, no gene assigned.
- KLMA 50613 folding -> KLMA 50613 misfolding in the cytoplasm. KLMA_50613 Misfolding, no gene assigned.
- KLMA 50613 misfolding -> KLMA 50613 subunit in the cytoplasm. KLMA_50613 Misfolding, no gene assigned.
- 650 ATP + 650 H2O + KLMA 50613 subunit -> 650 H+ + 650 ADP + 650 phosphate + 26 L-glycine + 50 L-serine + 30 L-glutamate + 15 L-glutamine + 29 L-aspartate + 26 L-alanine + 31 L-asparagine + 14 L-arginine + 31 L-threonine + 17 L-cysteine + 4 L-tryptophan + 6 L-methionine + 46 L-leucine + 28 L-valine + 43 L-isoleucine + 34 L-lysine + 15 L-proline + 15 L-histidine + 23 L-phenylalanine + 18 L-tyrosine in the cytoplasm. r_KLMA_50613_subunit_degradation, no gene assigned.
- KLMA 50619 peptide -> KLMA 50619 folding in the cytoplasm. KLMA_50619 folding into c, no gene assigned.
- KLMA 50619 folding -> KLMA 50619 misfolding in the cytoplasm. KLMA_50619 Misfolding, no gene assigned.
- KLMA 50619 misfolding -> KLMA 50619 subunit in the cytoplasm. KLMA_50619 Misfolding, no gene assigned.
- 521 ATP + 521 H2O + KLMA 50619 subunit -> 521 H+ + 521 ADP + 521 phosphate + 18 L-glycine + 24 L-serine + 18 L-glutamate + 67 L-glutamine + 17 L-aspartate + 28 L-alanine + 33 L-asparagine + 18 L-arginine + 17 L-threonine + 6 L-tryptophan + 14 L-methionine + 28 L-leucine + 25 L-valine + 21 L-isoleucine + 11 L-lysine + 13 L-proline + 16 L-histidine + 18 L-phenylalanine + 10 L-tyrosine in the cytoplasm. r_KLMA_50619_subunit_degradation, no gene assigned.
- KLMA 50625 peptide -> KLMA 50625 translocate 1 in the cytoplasm. KLMA_50625_Post_translation_PSTA_sec_RAC_complex, no gene assigned.
- ATP + H2O + KLMA 50625 translocate 1 -> H+ + ADP + phosphate + KLMA 50625 translocate 2 in the cytoplasm. KLMA_50625_Post_translation_PSTA_sec_Ssa1_Ydj1_Snl1_complex, no gene assigned.
- KLMA 50625 translocate 2 -> KLMA 50625 translocate 3 in the cytoplasm. KLMA_50625_Post_translation_PSTA_sec_SEC61SEC63C_complex, no gene assigned.
- KLMA 50631 peptide -> KLMA 50631 folding in the cytoplasm. KLMA_50631 folding into c, no gene assigned.
- KLMA 50631 folding -> KLMA 50631 misfolding in the cytoplasm. KLMA_50631 Misfolding, no gene assigned.
- KLMA 50631 misfolding -> KLMA 50631 subunit in the cytoplasm. KLMA_50631 Misfolding, no gene assigned.
- 646 ATP + 646 H2O + KLMA 50631 subunit -> 646 H+ + 646 ADP + 646 phosphate + 33 L-glycine + 28 L-serine + 41 L-glutamate + 14 L-glutamine + 28 L-aspartate + 26 L-alanine + 25 L-asparagine + 22 L-arginine + 20 L-threonine + 3 L-cysteine + 5 L-tryptophan + 11 L-methionine + 48 L-leucine + 33 L-valine + 30 L-isoleucine + 44 L-lysine + 30 L-proline + 8 L-histidine + 28 L-phenylalanine + 21 L-tyrosine in the cytoplasm. r_KLMA_50631_subunit_degradation, no gene assigned.
- KLMA 50635 peptide -> KLMA 50635 folding in the cytoplasm. KLMA_50635 folding into c, no gene assigned.
- KLMA 50635 folding -> KLMA 50635 misfolding in the cytoplasm. KLMA_50635 Misfolding, no gene assigned.
- KLMA 50635 misfolding -> KLMA 50635 subunit in the cytoplasm. KLMA_50635 Misfolding, no gene assigned.
- 634 ATP + 634 H2O + KLMA 50635 subunit -> 634 H+ + 634 ADP + 634 phosphate + 34 L-glycine + 28 L-serine + 25 L-glutamate + 16 L-glutamine + 27 L-aspartate + 36 L-alanine + 25 L-asparagine + 14 L-arginine + 24 L-threonine + 12 L-cysteine + 5 L-tryptophan + 21 L-methionine + 48 L-leucine + 27 L-valine + 41 L-isoleucine + 32 L-lysine + 21 L-proline + 14 L-histidine + 22 L-phenylalanine + 17 L-tyrosine in the cytoplasm. r_KLMA_50635_subunit_degradation, no gene assigned.
- KLMA 50636 peptide -> KLMA 50636 folding in the cytoplasm. KLMA_50636 folding into c, no gene assigned.
- KLMA 50636 folding -> KLMA 50636 misfolding in the cytoplasm. KLMA_50636 Misfolding, no gene assigned.